One subsystem of SRR9205940.asm1 (Gibbons-Lab/2021_microbiome_course_data), a genome-scale metabolic model of an organism or community that the file does not name: 31 reactions and 20 genes.
The model file names no subsystems; reactions are grouped by the subsystem or pathway that their identifiers have in BiGG, VMH, KEGG or MetaCyc, so a group may be only a fragment of its pathway.

1. Acireductone dioxygenase, EC 1.13.11.54
   1,2-Dihydroxy-5-(methylthio)pent-1-en-3-one + O2 → 4-Methylthio-2-oxobutanoate + Formate + H+  (cytosol)

2. Methionine transaminase, EC 2.6.1.5, 2.6.1.57
   4-Methylthio-2-oxobutanoate + L-Glutamate ⇌ 2-Oxoglutarate + H+ + L-Methionine  (cytosol)
   Genes: k141_30_26

3. Methionine adenosyltransferase, EC 2.5.1.6
   ATP + H2O + L-Methionine → S-Adenosyl-L-methionine + Phosphate + Diphosphate  (cytosol)
   Genes: k141_19_76

4. Cytosine 5 methyltransferase, EC 2.1.1.37
   S-Adenosyl-L-methionine + Cytosine ⇌ 5-Methylcytosine + S-Adenosyl-L-homocysteine + H+  (cytosol)
   Genes: k141_72_51

5. S-adenosylhomocysteine nucleosidase, EC 3.2.2.9
   S-Adenosyl-L-homocysteine + H2O → Adenine + S-Ribosyl-L-homocysteine  (cytosol)
   Genes: k141_42_46

6. S-ribosylhomocysteine cleavage enzyme, EC 4.4.1.21
   S-Ribosyl-L-homocysteine → 4,5-dihydroxy-2,3-pentanedione + L-Homocysteine  (cytosol)

7. Autoinducer-2 kinase
   ATP + 4,5-dihydroxy-2,3-pentanedione → ADP + (4S)-4-hydroxy-5-phosphonooxypentane-2,3-dione + H+  (cytosol)

8. Phospho-AI-2 isomerase
   (4S)-4-hydroxy-5-phosphonooxypentane-2,3-dione → 3-hydroxy-5-phosphonooxypentane-2,4-dione  (cytosol)
   Genes: k141_84_8

9. 3-hydroxy-2,4-pentadione 5-phosphate thiolase
   CoA + 3-hydroxy-5-phosphonooxypentane-2,4-dione → Acetyl-CoA + Dihydroxyacetone phosphate  (cytosol)
   Genes: k141_43_11

10. Homoserine O trans acetylase, EC 2.3.1.31
   Acetyl-CoA + L-Homoserine → O Acetyl L homoserine + CoA  (cytosol)
   Genes: k141_30_30 or k141_56_7

11. O acetylhomoserine  thiol  lyase, EC 2.5.1.49
   O Acetyl L homoserine + Methanethiol → Acetate + H+ + L-Methionine  (cytosol)
   Genes: k141_56_7 or (k141_39_12 and k141_56_7)

12. HCYSS2
   Acetate + H+ + L-Homocysteine + Sulfite + Oxidized thioredoxin → O Acetyl L homoserine + Reduced thioredoxin + Thiosulfate  (cytosol)
   Genes: k141_56_7

13. O acetylhomoserine  thiol  lyase, EC 2.5.1.49
   O Acetyl L homoserine + Hydrogen sulfide → Acetate + H+ + L-Homocysteine  (cytosol)
   Genes: k141_56_7

14. Metb1 (rev), EC 2.5.1.48
   O Acetyl L homoserine + L-Cysteine ⇌ Acetate + L-Cystathionine + H+  (cytosol)
   Genes: k141_56_7

15. Cystathionine g lyase, EC 4.4.1.1
   L-Cystathionine + H2O → 2-Oxobutanoate + L-Cysteine + Ammonium  (cytosol)
   Genes: k141_56_7 or k141_75_159

16. O-succinylhomoserine lyase (L-cysteine), EC 2.5.1.48
   L-Cysteine + O-Succinyl-L-homoserine → L-Cystathionine + H+ + Succinate  (cytosol)
   Genes: k141_56_7 or k141_75_159

17. Cystathionine b-lyase, EC 4.4.1.8
   L-Cystathionine + H2O → L-Homocysteine + Ammonium + Pyruvate  (cytosol)
   Genes: k141_16_16 or k141_56_7 or k141_75_159 or k141_75_160

18. Adenosylhomocysteinase, EC 3.3.1.1
   S-Adenosyl-L-homocysteine + H2O ⇌ Adenosine + L-Homocysteine  (cytosol)
   Genes: k141_46_114

19. Cystathionine beta synthase, EC 4.2.1.22
   L-Homocysteine + L-Serine → L-Cystathionine + H2O  (cytosol)
   Genes: k141_39_12

20. Homocysteine S-methyltransferase, EC 2.1.1.10
   S-Adenosyl-L-methionine + L-Homocysteine → S-Adenosyl-L-homocysteine + H+ + L-Methionine  (cytosol)
   Genes: k141_76_90 or k141_83_221

21. Methionine g lyase, EC 4.4.1.11
   H2O + L-Methionine → 2-Oxobutanoate + Methanethiol + Ammonium  (cytosol)
   Genes: k141_56_7

22. Methionine oxidation (spontaneous)
   Hydrogen peroxide + L-Methionine → H2O + L-Methionine Sulfoxide  (cytosol)
   Genes: none (spontaneous)

23. L-methionine-S-oxide reductase, EC 1.8.4.13, 1.8.4.14
   L-Methionine Sulfoxide + Reduced thioredoxin → H2O + L-Methionine + Oxidized thioredoxin  (cytosol)
   Genes: k141_26_75 or k141_76_71 or k141_80_174 or (k141_20_164 and k141_76_71) or (k141_20_164 and k141_80_174) or (k141_26_75 and k141_80_174)

24. Methionine oxidation 2 (spontaneous)
   Hydrogen peroxide + L-Methionine → H2O + L-methionine-R-sulfoxide  (cytosol)
   Genes: none (spontaneous)

25. L-methionine-R-sulfoxide reductase, EC 1.8.4.14
   L-methionine-R-sulfoxide + Reduced thioredoxin → H2O + L-Methionine + Oxidized thioredoxin  (cytosol)
   Genes: k141_26_75 or k141_76_71 or k141_80_174 or (k141_20_164 and k141_76_71) or (k141_20_164 and k141_80_174) or (k141_26_75 and k141_80_174)

26. MS_1
   L-Homocysteine + 5 Methyltetrahydropteroyltri L glutamate C25H36N8O12 ⇌ Tetrahydropteroyltri L glutamate C24H34N8O12 + L-Methionine  (cytosol)
   Genes: k141_40_143

27. Methionine synthase, EC 2.1.1.13
   5-Methyltetrahydrofolate + L-Homocysteine → H+ + L-Methionine + 5,6,7,8-Tetrahydrofolate  (cytosol)
   Genes: k141_76_90

28. O succinylhomoserine lyase  H2S, EC 2.5.1.-, 2.5.1.48
   Hydrogen sulfide + O-Succinyl-L-homoserine ⇌ L-Homocysteine + Succinate + H+  (cytosol)
   Genes: k141_56_7

29. O-succinylhomoserine lyase (H2S), EC 2.5.1.-, 2.5.1.48
   Hydrogen sulfide + O-Succinyl-L-homoserine ⇌ H+ + L-Homocysteine + Succinate  (cytosol)
   Genes: k141_56_7

30. Homoserine O-succinyltransferase, EC 2.3.1.46
   L-Homoserine + Succinyl-CoA → CoA + O-Succinyl-L-homoserine  (cytosol)
   Genes: k141_30_30

31. O succinylhomoserine lyase  elimination   reversible, EC 2.5.1.48, 4.2.99.9
   H2O + O-Succinyl-L-homoserine → 2-Oxobutanoate + H+ + Ammonium + Succinate  (cytosol)
   Genes: k141_56_7

Genes: k141_42_46, k141_46_114, k141_56_7, k141_39_12, k141_30_26, k141_75_159, k141_16_16, k141_75_160, k141_72_51, k141_76_90, k141_83_221, k141_30_30, k141_19_76, k141_26_75, k141_76_71, k141_80_174, k141_20_164, k141_40_143, k141_84_8, k141_43_11

Subsystem: Methionine Metabolism